Phosphatidylethanolamine Biosynthesis PE(24:1(15Z)/18:1(11Z)) (SMP0150919, PW152588)

Organism: Bos taurus
Category: Metabolite Pathway / Metabolic
Propagated by homology from SMP0015873

Summary
Phosphatidylethanolamines (PE) are a class of phospholipids that incorporate a phosphoric acid headgroup into a diacylglycerol backbone. They are the second most abundant phospholipid in eukaryotic cell membranes, and contrary to phosphatidylcholine, it is concentrated with phosphatidylserine in the cell membrane's inner leaflet. In Homo sapiens, there exist two phosphatidylethanolamine biosynthesis pathways. In the visualization, all enzymes that are dark green in colour are membrane-localized. The first pathway synthesizes phosphatidylethanolamine from ethanolamine via the Kennedy pathway. First, the cytosol-localized enzyme choline/ethanolamine kinase catalyzes the conversion of choline into phosphocholine. Second, choline-phosphate cytidylyltransferase, localized to the endoplasmic reticulum membrane, catalyzes the conversion of phosphocholine to CDP-choline. Last, choline/ethanolaminephosphotransferase catalyzes phosphatidylcholine biosynthesis from CDP-choline. It requires either magnesium or manganese ions as cofactors. Phosphatidylethanolamine is also synthesized from phosphatidylserine at the mitochondrial inner membrane by phosphatidylserine decarboxylase. Phosphatidylserine, itself, is synthesized using a base-exchange reaction with phosphatidylcholine. This reaction is catalyzed by phosphatidylserine synthase which is located in the endoplasmic reticulum membrane.

Reactions among these elements
1. Ethanolamine + Adenosine triphosphate => O-Phosphoethanolamine + Adenosine diphosphate + Hydrogen Ion; catalysed by Choline/ethanolamine kinase
2. Cytidine triphosphate + O-Phosphoethanolamine => Pyrophosphate + CDP-ethanolamine; catalysed by Ethanolamine-phosphate cytidylyltransferase (PCYT2)
3. CDP-ethanolamine + DG(24:1(15Z)/18:1(11Z)/0:0) => Cytidine monophosphate + PE(24:1(15Z)/18:1(11Z)); catalysed by Choline/ethanolaminephosphotransferase
4. PC(24:1(15Z)/18:1(11Z)) + L-Serine => Choline + PS(24:1(15Z)/18:1(11Z)); catalysed by Phosphatidylserine synthase
5. PS(24:1(15Z)/18:1(11Z)) => PE(24:1(15Z)/18:1(11Z)) + Carbon dioxide; catalysed by Phosphatidylserine decarboxylase

Proteins
Ethanolamine-phosphate cytidylyltransferase (PCYT2, Q5EA75)

Metabolites
Adenosine diphosphate; Adenosine triphosphate; Carbon dioxide; CDP-ethanolamine; Choline; Cytidine monophosphate; Cytidine triphosphate; DG(24:1(15Z)/18:1(11Z)/0:0); Ethanolamine; Hydrogen Ion; L-Serine; O-Phosphoethanolamine; PC(24:1(15Z)/18:1(11Z)); PE(24:1(15Z)/18:1(11Z)); Phosphatidylcholine; PS(24:1(15Z)/18:1(11Z)); Pyrophosphate

References
PMID 19393038, PMID 16305752, PMID 6859873